One subsystem of model_bm_6 (elifesciences-publications/Brugia_metabolic_network), a genome-scale metabolic model of an organism or community that the file does not name: 16 reactions.
The model file names no subsystems; reactions are grouped by the subsystem or pathway that their identifiers have in BiGG, VMH, KEGG or MetaCyc, so a group may be only a fragment of its pathway.

1. L-glutamine amidohydrolase
   H2O + L-Glutamine => Ammonia + L-Glutamate  (compartment w)

2. L-Aspartate:2-oxoglutarate aminotransferase
   2-Oxoglutarate + L-Aspartate <=> L-Glutamate + Oxaloacetate  (compartment w)

3. (S)-1-pyrroline-5-carboxylate:NAD+ oxidoreductase
   2 H2O + NAD+ + (S)-1-Pyrroline-5-carboxylate => NADH + L-Glutamate + H+  (mitochondrion)

4. L-glutamate:NAD+ oxidoreductase (deaminating)
   H2O + NAD+ + L-Glutamate <=> NADH + Ammonia + 2-Oxoglutarate + H+  (mitochondrion)

5. L-Glutamate:NADP+ oxidoreductase (deaminating)
   H2O + NADP+ + L-Glutamate <=> NADPH + Ammonia + 2-Oxoglutarate + H+  (mitochondrion)

6. L-Aspartate:2-oxoglutarate aminotransferase
   2-Oxoglutarate + L-Aspartate <=> L-Glutamate + Oxaloacetate  (mitochondrion)

7. (S)-1-pyrroline-5-carboxylate:NADP+ oxidoreductase
   2 H2O + NADP+ + (S)-1-Pyrroline-5-carboxylate => NADPH + L-Glutamate + H+  (mitochondrion)

8. L-glutamine:D-fructose-6-phosphate isomerase (deaminating);  L-glutamine:D-fructose-6-phosphate aminotransferase (hexose isomerizing)
   L-Glutamine + D-Fructose 6-phosphate => L-Glutamate + D-Glucosamine 6-phosphate  (compartment w)

9. L-Glutamate:NADP+ oxidoreductase (deaminating)
   H2O + NADP+ + L-Glutamate <=> NADPH + Ammonia + 2-Oxoglutarate + H+  (cytosol)

10. L-Aspartate:2-oxoglutarate aminotransferase
   2-Oxoglutarate + L-Aspartate <=> L-Glutamate + Oxaloacetate  (cytosol)

11. L-Glutamate:ammonia ligase (ADP-forming)
   ATP + Ammonia + L-Glutamate => ADP + Orthophosphate + L-Glutamine + H+  (cytosol)

12. L-glutamine amidohydrolase
   H2O + L-Glutamine => Ammonia + L-Glutamate  (cytosol)

13. L-aspartate:L-glutamine amido-ligase (AMP-forming)
   H2O + ATP + L-Aspartate + L-Glutamine => Diphosphate + AMP + L-Glutamate + H+ + L-Asparagine  (cytosol)

14. L-Asparagine amidohydrolase
   H2O + L-Asparagine => Ammonia + L-Aspartate  (cytosol)

15. L-aspartate:ammonia ligase (AMP-forming)
   ATP + Ammonia + L-Aspartate => Diphosphate + AMP + L-Asparagine  (cytosol)

16. L-glutamine:D-fructose-6-phosphate isomerase (deaminating);  L-glutamine:D-fructose-6-phosphate aminotransferase (hexose isomerizing)
   L-Glutamine + D-Fructose 6-phosphate => L-Glutamate + D-Glucosamine 6-phosphate  (cytosol)

Subsystem: Alanine, aspartate and glutamate metabolism